One subsystem of 1263002.0 (lanl/friendlyNets), a genome-scale metabolic model of Firmicutes bacterium CAG:124: 10 reactions and 2 genes.
The model file names no subsystems; reactions are grouped by the subsystem or pathway that their identifiers have in BiGG, VMH, KEGG or MetaCyc, so a group may be only a fragment of its pathway.

- 2-Oxoglutarate + L-Tyrosine <=> L-Glutamate + p-hydroxyphenylpyruvate in the cytosol. L-Tyrosine:2-oxoglutarate aminotransferase (EC 2.6.1.1, 2.6.1.5, 2.6.1.57), encoded by CCY40305.1 or CCY39691.1.
- 4-Hydroxybenzoate + Farnesylfarnesylgeraniol => 3-Octaprenyl-4-hydroxybenzoate + PPi + H+ in the cytosol. all-trans-octaprenyl-diphosphate:4-hydroxybenzoate 3-octaprenyltransferase (EC 2.5.1.-, 2.5.1.39), no gene assigned.
- Chorismate => Isochorismate in the cytosol. Chorismate hydroxymutase (EC 5.4.4.2, 5.4.99.6), no gene assigned.
- 2-Oxoglutarate + H+ + Isochorismate => CO2 + 2-Succinyl-5-enolpyruvyl-6-hydroxy-3-cyclohexene-1-carboxylate in the cytosol. 2-succinyl-5-enolpyruvyl-6-hydroxy-3-cyclohexene-1-carboxylate synthase (EC 2.2.1.9), no gene assigned.
- 2-Succinyl-5-enolpyruvyl-6-hydroxy-3-cyclohexene-1-carboxylate => SHCHC + Pyruvate in the cytosol. 2-succinyl-6-hydroxy-2,4-cyclohexadiene-1-carboxylate synthase (EC 4.2.99.20), no gene assigned.
- SHCHC => H2O + Succinylbenzoate in the cytosol. (1R,6R)-6-hydroxy-2-succinylcyclohexa-2,4-diene-1-carboxylate hydrolyase (2-succinylbenzoate-forming) (EC 4.2.1.113), no gene assigned.
- Succinylbenzoate + ATP + CoA => PPi + AMP + H+ + Succinylbenzoyl-CoA in the cytosol. O-Succinylbenzoate:CoA ligase (AMP-forming) (EC 6.2.1.26), no gene assigned.
- 2-Octaprenyl-6-methoxyphenol + NADPH + O2 => H2O + NADP + H+ + 2-Octaprenyl-6-methoxy-1,4-benzoquinone in the cytosol. rxn03396 (EC 1.14.13.-), no gene assigned.
- 2-Octaprenyl-6-methoxy-1,4-benzoquinone + S-Adenosyl-L-methionine => 2-Octaprenyl-3-methyl-6-methoxy-1,4-benzoquinone + S-Adenosyl-homocysteine + H+ in the cytosol. rxn03397_c0 (EC 2.1.1.201), no gene assigned.
- NADPH + O2 + H+ + 2-Octaprenyl-3-methyl-6-methoxy-1,4-benzoquinone => 2-Octaprenyl-3-methyl-5-hydroxy-6-methoxy-1,4-benzoquinone + H2O + NADP in the cytosol. 2-Octaprenyl-3-methyl-6-methoxy-1,4-benzoquinone ,NADPH2:oxygen oxidoreductase (EC 1.14.13.-), no gene assigned.

Subsystem: Ubiquinone and other terpenoid-quinone biosynthesis